Cysteine and methionine metabolism in an organism or community that the file does not name
Subsystem of Tepidimicrobiaceae_MAG_09_testmultiplegenomes (TheMEMOLab/SalmonMicrobialGenomeAtlas_SMGA), a genome-scale metabolic model of an organism or community that the file does not name. It holds 12 reactions and 16 genes.
The model file names no subsystems; reactions are grouped by the subsystem or pathway that their identifiers have in BiGG, VMH, KEGG or MetaCyc, so a group may be only a fragment of its pathway.

1. S Adenosyl L homocysteine hydrolase (R_rxn00141), EC 3.3.1.1
   H2O + S-Adenosyl-L-homocysteine → Adenosine + L-Homocysteine  (cytosol)
   Genes: unknown gene

2. 5 Methyltetrahydrofolate L homocysteine S methyltransferase (R_rxn00693), EC 2.1.1.13
   L-Homocysteine + 5-Methyltetrahydrofolate ⇌ L-Methionine + 5,6,7,8-Tetrahydrofolate  (cytosol)
   Genes: Tepidimicrobiaceae_MAG_09__testmultiplegenomes.RAST.CDS.1058 or Tepidimicrobiaceae_MAG_09__testmultiplegenomes.RAST.CDS.1059

3. ATP L methionine S adenosyltransferase (R_rxn00126), EC 2.5.1.6
   ATP + H2O + L-Methionine → H+ + Phosphate + Diphosphate + S-Adenosyl-L-methionine  (cytosol)
   Genes: Tepidimicrobiaceae_MAG_09__testmultiplegenomes.RAST.CDS.1342

4. S adenosyl L methionine carboxy lyase 5 deoxy 5 adenosyl3 aminopropylmethylsulfonium forming (R_rxn00127), EC 4.1.1.50
   H+ + S-Adenosyl-L-methionine → CO2 + S-Adenosylmethioninamine  (cytosol)
   Genes: Tepidimicrobiaceae_MAG_09__testmultiplegenomes.RAST.CDS.2096 or Tepidimicrobiaceae_MAG_09__testmultiplegenomes.RAST.CDS.1173

5. S adenosylmethioninamine putrescine 3 aminopropyltransferase (R_rxn01406), EC 2.5.1.16
   S-Adenosylmethioninamine + Putrescine → H+ + 5-Methylthioadenosine + Spermidine  (cytosol)
   Genes: Tepidimicrobiaceae_MAG_09__testmultiplegenomes.RAST.CDS.1172 or Tepidimicrobiaceae_MAG_09__testmultiplegenomes.RAST.CDS.1279

6. S methyl 5 thioadenosine phosphate S methyl 5 thio alpha D ribosyl transferase (R_rxn01022), EC 2.4.2.28
   Phosphate + 5-Methylthioadenosine ⇌ Adenine + 5-Methylthio-5-deoxy-D-ribose 1-phosphate  (cytosol)
   Genes: Tepidimicrobiaceae_MAG_09__testmultiplegenomes.RAST.CDS.2223

7. 5 Methylthio 5 deoxy D ribose 1 phosphate ketol isomerase (R_rxn03057), EC 5.3.1.23
   5-Methylthio-5-deoxy-D-ribose 1-phosphate ⇌ 5-Methylthio-5-deoxy-D-ribulose 1-phosphate  (cytosol)
   Genes: Tepidimicrobiaceae_MAG_09__testmultiplegenomes.RAST.CDS.2222

8. L methionine methanethiol lyase deaminating2 oxobutanoate forming (R_rxn00456), EC 4.4.1.11
   H2O + L-Methionine ⇌ Ammonium + 2-Oxobutanoate + Methanethiol  (cytosol)
   Genes: Tepidimicrobiaceae_MAG_09__testmultiplegenomes.RAST.CDS.2224

9. L methionine oxidized thioredoxin S oxidoreductase (R_rxn06077), EC 1.8.4.13, 1.8.4.14
   H2O + L-Methionine + Oxidized thioredoxin ⇌ Reduced thioredoxin + L-Methionine Sulfoxide  (cytosol)
   Genes: Tepidimicrobiaceae_MAG_09__testmultiplegenomes.RAST.CDS.1380 or Tepidimicrobiaceae_MAG_09__testmultiplegenomes.RAST.CDS.1115

10. acetyl CoA L serine O acetyltransferase (R_rxn00423), EC 2.3.1.30
   Acetyl-CoA + L-Serine → CoA + O-Acetyl-L-serine  (cytosol)
   Genes: Tepidimicrobiaceae_MAG_09__testmultiplegenomes.RAST.CDS.1413

11. O3 acetyl L serine hydrogen sulfide 2 amino 2 carboxyethyltransferase (R_rxn00649), EC 2.5.1.47, 2.5.1.65
   O-Acetyl-L-serine + Hydrogen sulfide → Acetate + L-Cysteine  (cytosol)
   Genes: Tepidimicrobiaceae_MAG_09__testmultiplegenomes.RAST.CDS.1414

12. L Cysteine 2 oxoglutarate aminotransferase (R_rxn00647), EC 2.6.1.1, 2.6.1.3
   2-Oxoglutarate + L-Cysteine ⇌ L-Glutamate + Mercaptopyruvate  (cytosol)
   Genes: Tepidimicrobiaceae_MAG_09__testmultiplegenomes.RAST.CDS.1355 or Tepidimicrobiaceae_MAG_09__testmultiplegenomes.RAST.CDS.1693